acrylate degradation II in an organism or community that the file does not name
Subsystem of Mada85 (Talon-Jost/SynCom), a genome-scale metabolic model of an organism or community that the file does not name. It holds 4 reactions and 4 genes.

reaction | equation | compartment | EC | gene rule | PMID
rxn00674_c0: Propanoate:CoA ligase (AMP-forming) | ATP + CoA + Propionate => PPi + H+ + AMP + Propionyl-CoA | cytosol | 6.2.1.17 | gnl_DSMZ_unitig_0_quiver_consensus_2781525_2783366 | -
rxn00986_c0: ATP:propanoate adenylyltransferase | ATP + Propionate => PPi + Propionyladenylate | cytosol | 6.2.1.17 | gnl_DSMZ_unitig_0_quiver_consensus_2781525_2783366 | -
rxn00675_c0: Propionyladenylate:CoA propionyltransferase | CoA + Propionyladenylate => H+ + AMP + Propionyl-CoA | cytosol | 6.2.1.17 | gnl_DSMZ_unitig_0_quiver_consensus_2781525_2783366 | -
rxn02181_c0: 3-Hydroxypropionyl-CoA hydro-lyase | 3-Hydroxypropanoyl-CoA <=> H2O + Acrylyl-CoA | cytosol | 4.2.1.17 | gnl_DSMZ_unitig_0_quiver_consensus_3280824_3278668 or gnl_DSMZ_unitig_0_quiver_consensus_41899_44052 or gnl_DSMZ_unitig_0_quiver_consensus_708447_707575 | -